One subsystem of Rubrobacter xylanophilus DSM 9941 SEED model (ModelSEED/ProjectNotebooks), a genome-scale metabolic model of Rubrobacter xylanophilus DSM 9941: 3 reactions and 1 gene.

1. L-Aspartate:2-oxoglutarate aminotransferase, EC 2.6.1.57
   Oxaloacetate + Pretyrosine <-> L-Aspartate + Prephenate  (cytosol)
   Genes: peg.658

2. L-Phenylalanine:2-oxoglutarate aminotransferase, EC 2.6.1.1
   2-Oxoglutarate + L-Phenylalanine <-> L-Glutamate + Phenylpyruvate  (cytosol)
   Genes: peg.658

3. L-Tyrosine:2-oxoglutarate aminotransferase, EC 2.6.1.1
   2-Oxoglutarate + L-Tyrosine <-> L-Glutamate + p-hydroxyphenylpyruvate  (cytosol)
   Genes: peg.658

Subsystem: Phenylalanine and Tyrosine Branches from Chorismate